One subsystem of Path2Models BMID000000140840, a genome-scale metabolic model of Helicobacter pylori (strain G27): 2 reactions and 2 genes.
The model assigns no subsystems; reactions are grouped by the KEGG pathway of their KEGG reaction, so a group may be only a fragment of its pathway. Arrows are two-way because the pipeline did not curate directions.

1. ATP:D-glucose 6-phosphotransferase, EC 2.7.1.1, 2.7.1.2
   H(+) + beta-D-glucose 6-phosphate(2-) + ADP ⇌ ATP + D-glucopyranose  (intracellular)
   Genes: HPG27_1044
   KEGG R00299

2. FMNH2:NADP+ oxidoreductase, EC 1.5.1.-, 1.5.1.29, 1.5.1.38, 1.5.1.39
   2 H(+) + flavin mononucleotide + NADPH ⇌ FMNH2 + NADP(+)  (intracellular)
   Genes: MetaCyc_GC38_616_MONOMER
   KEGG R05706

Genes: HPG27_1044, MetaCyc_GC38_616_MONOMER

Subsystem: Butirosin and neomycin biosynthesis